Methylocystis (asaldivar93/cobra): Exchange and demand reactions
Organism: an organism or community that the file does not name
107 reactions.

Boundary reactions, periplasm, both ways: H2O; CPD-17931.

Boundary reactions, cytosol, both ways: H2O; Acyl carrier protein; 5 Methyltetrahydropteroyltri L glutamate; Tetrahydropteroyltri L glutamate; Guanine34-in-tRNAs; S-Adenosyl-4-methylthio-2-oxobutanoate; Hpr-pi-phospho-L-histidines; Unsulfurated-Sulfur-Acceptors; a; LysW-C-Terminal-L-Glutamate; Cysteine-Desulfurase-L-cysteine; D-alanine-carrier-protein; Oxidized thioredoxin; Sulfur-Carrier-Proteins-ThiI; Thi-S; Fe4S4(+); (S)-2-Hydroxyglutarate.

Boundary reactions, periplasm, leaves the system: Sodium; Acyl carrier protein; Di trans poly cis Undecaprenyl diphosphate.

Boundary reactions, cytosol, leaves the system: Thymidine 5'-(trihydrogen diphosphate), P'-(6-deoxy-beta-L-mannopyranosyl) ester; entidad molecular; 2-Acetamido-2-deoxy-D-glucose; 2,4,5,6-pyrimidinetetrol; Ethanolamine; (2R)-(-)-2-hydroxypropylamine; Inorganic triphosphate; Cysteine-Desulfurase-L-cysteine; Glycolaldehyde; Fe4S4(2+); Hydrogen peroxide; Hpr-Histidine; Diphosphate; Phosphate; Nicotinamide adenine dinucleotide; Nicotinamide adenine dinucleotide phosphate.

Boundary reactions, extracellular, leaves the system: L-ALPHA-ALANINE; ARG; ASN; L-ASPARTATE; CYS; GLT; GLN; HIS; GLY; ILE; LEU; LYS; PHE; PRO; SER; THR; TRP; TYR; VAL; RIBOSE-5P; FRUCTOSE-16-DIPHOSPHATE; FRUCTOSE-6P; GAP; CPD-2961; 2-KETO-3-DEOXY-6-P-GLUCONATE; G3P; PHOSPHO-ENOL-PYRUVATE; PYRUVATE; ACETYL-COA; SUC; MAL; FUM; CIT; GLYCERATE; PPI; THIAMINE-PYROPHOSPHATE; RIBOFLAVIN; ADENOSYLCOBALAMIN; Ubiquinols; CO-A; FMN; 10-FORMYL-THF; FAD; 2-OCTAPRENYLPHENOL; METHYLENE-THF; PYRIDOXAL_PHOSPHATE; S-ADENOSYLMETHIONINE; THF; Menaquinols; PROTOHEME; GDP-MANNOSE; Glycogens; SUCROSE; NITROGEN-MOLECULE; HYDROGEN-MOLECULE; ETOH; PROPIONATE; PROPANE-1-2-DIOL; CPD-10353; BUTANEDIOL; BUTANOL; ACETONE; FORMATE; CARBON-DIOXIDE; ACET; BUTYRIC_ACID; CARBON-MONOXIDE; PUTRESCINE; Poly-Hydroxybutyrate.